SRR9274800.asm1 (Gibbons-Lab/2021_microbiome_course_data): Carbohydrates and related molecules
Organism: an organism or community that the file does not name
5 reactions and 5 genes.
The model file names no subsystems; reactions are grouped by the subsystem or pathway that their identifiers have in BiGG, VMH, KEGG or MetaCyc, so a group may be only a fragment of its pathway.

1. Aldehyde dehydrogenase  propanal  NAD (ALDD3)
   H2O + NAD+ + Propanal -> 2 H+ + NADH + Propionate (n-C3:0)  (cytosol)
   Genes: k141_63_52

2. Arabinose reductase (ARABRr), EC 1.1.1.2, 1.1.1.21
   L-Arabinose + H+ + NADPH <-> L Arabinitol + NADP+  (cytosol)
   Genes: k141_13_1

3. Alpha N arabinofuranosidase (LAAF)
   Alpha L Arabinan + 3 H2O -> 3 L-Arabinose  (extracellular space)
   Genes: k141_2_17

4. Maltodextrin glucosidase  dextrin (MLTG6)
   Dextrin + 2 H2O -> 2 D-Glucose  (cytosol)
   Genes: k141_12_3

5. Tartrate decarboxylase (TARTDC), EC 4.1.1.73
   H+ + L-tartrate -> CO2 + (R)-Glycerate  (cytosol)
   Genes: k141_19_11

Genes: k141_63_52, k141_13_1, k141_2_17, k141_12_3, k141_19_11